AGORA2 Clostridiaceae nov ERR2221328: Glycine, serine, alanine, and threonine metabolism
Organism: Clostridiaceae nov ERR2221328
9 reactions and 12 genes.

1. aspartate-semialdehyde dehydrogenase (ASAD), EC 1.2.1.11
   L-Aspartate 4-semialdehyde + Nicotinamide adenine dinucleotide phosphate + hydrogenphosphate ⇌ 4-Phospho-L-aspartate + proton + Nicotinamide adenine dinucleotide phosphate - reduced  (cytosol)
   Genes: ERR2221328.contigs.RAST.CDS.2634

2. aspartate kinase (ASPK), EC 2.7.2.4
   L-aspartate + ATP ⇌ 4-Phospho-L-aspartate + ADP  (cytosol)
   Genes: ERR2221328.contigs.RAST.CDS.2411

3. Choline sulfate sulfohydrolase (CHOLSH), EC 3.1.6.6
   Choline sulfate + Water → Choline + proton + sulfate  (cytosol)
   Genes: ERR2221328.contigs.RAST.CDS.314

4. 3-Phospho-D-glycerateNAD+ 2-oxidoreductase (PGCDr), EC 1.1.1.95
   3-Phospho-D-glycerate + Nicotinamide adenine dinucleotide ⇌ 3-phosphonatooxypyruvate(3-) + proton + Nicotinamide adenine dinucleotide - reduced  (cytosol)
   Genes: ERR2221328.contigs.RAST.CDS.157

5. Phosphoserine Phosphatase (L-Serine) (PSP_L), EC 3.1.3.3
   Water + O-Phospho-L-serine → hydrogenphosphate + L-serine  (cytosol)
   Genes: ERR2221328.contigs.RAST.CDS.604 or ERR2221328.contigs.RAST.CDS.299 or ERR2221328.contigs.RAST.CDS.2787 or ERR2221328.contigs.RAST.CDS.291

6. glycine hydroxymethyltransferase (GHMT2)
   L-serine + 5,6,7,8-Tetrahydrofolate → Glycine + Water + 5,10-Methylenetetrahydrofolate  (cytosol)
   Genes: ERR2221328.contigs.RAST.CDS.2658

7. serine-pyruvate aminotransferase (SPTc), EC 2.6.1.51
   Pyruvate + L-serine ⇌ L-alanine + 3-hydroxypyruvate  (cytosol)
   Genes: ERR2221328.contigs.RAST.CDS.158 and unknown gene

8. sarcosine oxidase (SARCOX), EC 1.5.3.1
   Water + O2 + Sarcosine → formaldehyde + Glycine + Hydrogen peroxide  (cytosol)
   Genes: ERR2221328.contigs.RAST.CDS.2965 and unknown gene

9. L-Threonine Deaminase (THRD_L), EC 4.3.1.19
   L-threonine → 2-Oxobutanoate + Ammonium  (cytosol)
   Genes: ERR2221328.contigs.RAST.CDS.611

Genes: ERR2221328.contigs.RAST.CDS.2634, ERR2221328.contigs.RAST.CDS.2411, ERR2221328.contigs.RAST.CDS.314, ERR2221328.contigs.RAST.CDS.2658, ERR2221328.contigs.RAST.CDS.157, ERR2221328.contigs.RAST.CDS.604, ERR2221328.contigs.RAST.CDS.299, ERR2221328.contigs.RAST.CDS.2787, ERR2221328.contigs.RAST.CDS.291, ERR2221328.contigs.RAST.CDS.2965, ERR2221328.contigs.RAST.CDS.158, ERR2221328.contigs.RAST.CDS.611